Styrene degradation - Klebsiella pneumoniae PMK1
KEGG pathway kpx00643
Organism: Klebsiella pneumoniae PMK1 (Prokaryotes > Bacteria > Enterobacteria > Klebsiella)
Projected from a reference pathway through KEGG orthologs, so not all of it need apply to this organism.
Class: Metabolism > Xenobiotics biodegradation and metabolism

Reactions:
- Lactoyl-CoA => (S)-Lactate. Lactoyl-CoA + Acetate <=> (S)-Lactate + Acetyl-CoA (R05508, EC 2.8.3.1). Catalysed by propionate CoA-transferase: ydiF (PMK1_04028).
- Phenylacetaldehyde => Phenylacetic acid. Phenylacetaldehyde + NAD+ + H2O <=> Phenylacetic acid + NADH + H+ (R02536, EC 1.2.1.39). Catalysed by phenylacetaldehyde dehydrogenase: feaB_1 (PMK1_02868), feaB_2 (PMK1_03782).
